ABC transporters - Psychrobacter sp. SC65A.3
KEGG pathway psye02010
Organism: Psychrobacter sp. SC65A.3 (Prokaryotes > Bacteria > other Gammaproteobacteria > Psychrobacter)
The steps and any description are KEGG's general ones. This genome's genes are matched to them by orthology.
Only part of this genome's gene assignments is listed here.
Class: Environmental Information Processing > Membrane transport

The ATP-binding cassette (ABC) transporters form one of the largest known protein families, and are widespread in bacteria, archaea, and eukaryotes. They couple ATP hydrolysis to active transport of a wide variety of substrates such as ions, sugars, lipids, sterols, peptides, proteins, and drugs. The structure of a prokaryotic ABC transporter usually consists of three components; typically two integral membrane proteins each having six transmembrane segments, two peripheral proteins that bind and hydrolyze ATP, and a periplasmic (or lipoprotein) substrate-binding protein. Many of the genes for the three components form operons as in fact observed in many bacterial and archaeal genomes. On the other hand, in a typical eukaryotic ABC transporter, the membrane spanning protein and the ATP-binding protein are fused, forming a multi-domain protein with the membrane-spanning domain (MSD) and the nucleotide-binding domain (NBD).

[Interactions and regulation (reference wiring, genes placed by orthology)]
- D-Methionine is linked to metN (relation type not given).
- Urea is linked to livF (relation type not given).

[Genes]
- metN (SC65A3_00416): D-methionine transport system ATP-binding protein [K02071]
- livF (SC65A3_01582): urea transport system ATP-binding protein [K11963]
